Riboflavin metabolism in Lactobacillus delbrueckii subsp. bulgaricus
Subsystem of Lactobacillus delbrueckii subsp. bulgaricus strain CRL871 (Tjmoutinho/Lactobacillus), a genome-scale metabolic model of Lactobacillus delbrueckii subsp. bulgaricus. It holds 4 reactions and 3 genes.
The model file names no subsystems; reactions are grouped by the subsystem or pathway that their identifiers have in BiGG, VMH, KEGG or MetaCyc, so a group may be only a fragment of its pathway.

1. ATP:riboflavin 5'-phosphotransferase, EC 2.7.1.26
   ATP + Riboflavin <-> ADP + FMN + H+  (cytosol)
   Genes: 1585_._12_._peg_._1739 and 1585_._12_._peg_._1739

2. ATP:FMN adenylyltransferase, EC 2.7.7.2
   ATP + FMN -> PPi + FAD  (cytosol)
   Genes: 1585_._12_._peg_._1739 and 1585_._12_._peg_._1739

3. 2,5-Diamino-6-hydroxy-4-(5-phosphoribosylamino)-pyrimidine 2-aminohydrolase, EC 3.5.4.26
   H2O + H+ + 2,5-Diamino-6-(5'-phosphoribosylamino)-4-pyrimidineone -> NH3 + 5-Amino-6--5-phosphoribosylaminouracil  (cytosol)
   Genes: (1585_._12_._peg_._1379 or 1585_._12_._peg_._1380) and (1585_._12_._peg_._1379 or 1585_._12_._peg_._1380)

4. 5-amino-6-(5-phosphoribitylamino)uracil:NADP+ 1'-oxidoreductase, EC 1.1.1.193
   NADP + 5-Amino-6--5-phosphoribitylaminouracil <-> NADPH + H+ + 5-Amino-6--5-phosphoribosylaminouracil  (cytosol)
   Genes: (1585_._12_._peg_._1379 or 1585_._12_._peg_._1380) or (1585_._12_._peg_._1379 or 1585_._12_._peg_._1380)

Genes: 1585_._12_._peg_._1739, 1585_._12_._peg_._1379, 1585_._12_._peg_._1380